Valine, leucine, and isoleucine metabolism in Escherichia coli str. K-12 substr. MG1655
Subsystem of m9-EX_glyc_e:5.0-deletion_Ar1_Ar2Context_Model (extrevaro/e-merlin), a genome-scale metabolic model of Escherichia coli str. K-12 substr. MG1655. It holds 15 reactions and 14 genes.
The model file names no subsystems; reactions are grouped by the subsystem or pathway that their identifiers have in BiGG, VMH, KEGG or MetaCyc, so a group may be only a fragment of its pathway.

- H+ + 2 Pyruvate -> (S)-2-Acetolactate + CO2 in the cytosol. Acetolactate synthase (EC 2.2.1.6), encoded by (ilvI and ilvH) or (ilvN and ilvB).
- (R)-2,3-Dihydroxy-3-methylbutanoate + Nicotinamide adenine dinucleotide phosphate <-> (S)-2-Acetolactate + H+ + Nicotinamide adenine dinucleotide phosphate - reduced in the cytosol. Ketol-acid reductoisomerase (2,3-dihydroxy-3-methylbutanoate) (EC 1.1.1.383, 1.1.1.86), encoded by ilvC.
- (R)-2,3-Dihydroxy-3-methylbutanoate -> 3-Methyl-2-oxobutanoate + H2O in the cytosol. Dihydroxy-acid dehydratase (2,3-dihydroxy-3-methylbutanoate) (EC 4.2.1.9), encoded by ilvD.
- Acetyl-CoA + 3-Methyl-2-oxobutanoate + H2O -> 3-Carboxy-3-hydroxy-4-methylpentanoate + Coenzyme A + H+ in the cytosol. 2-isopropylmalate synthase (EC 2.3.3.13), encoded by leuA.
- 2-Isopropylmaleate + H2O <-> 3-Carboxy-3-hydroxy-4-methylpentanoate in the cytosol. 2-isopropylmalate hydratase (EC 4.2.1.33), encoded by leuD and leuC.
- 2-Oxoglutarate + L-Valine <-> 3-Methyl-2-oxobutanoate + L-Glutamate in the cytosol. Valine transaminase (EC 2.6.1.42, 2.6.1.6), encoded by ilvE.
- 2-Oxoglutarate + L-Isoleucine <-> (S)-3-Methyl-2-oxopentanoate + L-Glutamate in the cytosol. Isoleucine transaminase (EC 2.6.1.42), encoded by ilvE.
- 4-Methyl-2-oxopentanoate + L-Glutamate -> 2-Oxoglutarate + L-Leucine in the cytosol. Leucine transaminase (irreversible) (EC 2.6.1.42, 2.6.1.6, 2.6.1.67), encoded by ilvE or tyrB.
- 3-Carboxy-2-hydroxy-4-methylpentanoate + Nicotinamide adenine dinucleotide -> 3-Carboxy-4-methyl-2-oxopentanoate + H+ + Nicotinamide adenine dinucleotide - reduced in the cytosol. 3-isopropylmalate dehydrogenase (EC 1.1.1.85), encoded by leuB.
- 3-Carboxy-4-methyl-2-oxopentanoate + H+ -> 4-Methyl-2-oxopentanoate + CO2 in the cytosol. 2-Oxo-4-methyl-3-carboxypentanoate decarboxylation (EC 1.1.1.85), spontaneous (no gene).
- 3-Carboxy-2-hydroxy-4-methylpentanoate <-> 2-Isopropylmaleate + H2O in the cytosol. 3-isopropylmalate dehydratase (EC 4.2.1.33), encoded by leuD and leuC.
- L-Threonine -> 2-Oxobutanoate + Ammonium in the cytosol. L-threonine deaminase (EC 4.3.1.19), encoded by tdcB or ilvA.
- 2-Oxobutanoate + H+ + Pyruvate -> (S)-2-Aceto-2-hydroxybutanoate + CO2 in the cytosol. 2-aceto-2-hydroxybutanoate synthase (EC 2.2.1.6), encoded by (ilvI and ilvH) or (ilvN and ilvB).
- (S)-2-Aceto-2-hydroxybutanoate + H+ + Nicotinamide adenine dinucleotide phosphate - reduced <-> (R)-2,3-Dihydroxy-3-methylpentanoate + Nicotinamide adenine dinucleotide phosphate in the cytosol. Ketol-acid reductoisomerase (2-Acetolactate) (EC 1.1.1.86), encoded by ilvC.
- (R)-2,3-Dihydroxy-3-methylpentanoate -> (S)-3-Methyl-2-oxopentanoate + H2O in the cytosol. Dihydroxy-acid dehydratase (2,3-dihydroxy-3-methylpentanoate) (EC 4.2.1.9), encoded by ilvD.